28129.60 (emmamglass/PATHGENN): Ubiquinone and other terpenoid-quinone biosynthesis
Organism: Prevotella denticola
20 reactions and 18 genes.
The model file names no subsystems; reactions are grouped by the subsystem or pathway that their identifiers have in BiGG, VMH, KEGG or MetaCyc, so a group may be only a fragment of its pathway.
The model names genes by KEGG entries, such as pdn:HMPREF9137_1702. These are probably homologs, not this organism's own genes.

- Chorismate ⇌ Isochorismate in the cytosol. Menf (EC 5.4.4.2, 5.4.99.6), encoded by pdn:HMPREF9137_1702.
- 2-Oxoglutarate + H+ + Isochorismate → 2-Succinyl-5-enolpyruvyl-6-hydroxy-3-cyclohexene-1-carboxylate + CO2 in the cytosol. Sephchc Synthase (EC 2.2.1.9), encoded by pdn:HMPREF9137_1703.
- L-Tyrosine + 2-Oxoglutarate ⇌ p-hydroxyphenylpyruvate + L-Glutamate in the cytosol. Tyrosine Transaminase (EC 2.6.1.1, 2.6.1.5, 2.6.1.57), encoded by pdn:HMPREF9137_2315 or pdn:HMPREF9137_1979 or pdn:HMPREF9137_2312 or mdv:C5Q96_00430.
- SHCHC → H2O + Succinylbenzoate in the cytosol. (1R,6R)-6-hydroxy-2-succinylcyclohexa-2,4-diene-1-carboxylate hydrolyase (2-succinylbenzoate-forming) (EC 4.2.1.113), encoded by pmz:HMPREF0659_A6052.
- Succinylbenzoate + ATP + CoA → Succinylbenzoyl-CoA + PPi + AMP + H+ in the cytosol. O-Succinylbenzoate:CoA ligase (AMP-forming) (EC 6.2.1.26), encoded by pdn:HMPREF9137_1707.
- H+ + Succinylbenzoyl-CoA ⇌ H2O + 1,4-Dihydroxy-2-naphthoyl-CoA in the cytosol. Naphthoate Synthase (EC 4.1.3.36), encoded by pdn:HMPREF9137_1704.
- 1,4-Dihydroxy-2-naphthoyl-CoA + H2O → CoA + H+ + 1-4-Dihydroxy-2-naphthoate in the cytosol. 1,4-dihydroxy-2-naphthoyl-CoA hydrolase (EC 3.1.2.28), encoded by pdn:HMPREF9137_1701.
- 1-4-Dihydroxy-2-naphthoate + Phytyl diphosphate → Demethylphylloquinone + CO2 + PPi + 2 H+ in the cytosol. rxn04673 (EC 2.5.1.-), encoded by pdn:HMPREF9137_0214.
- S-Adenosyl-L-methionine + Demethylphylloquinone → Vitamin K1 + S-Adenosyl-homocysteine + H+ in the cytosol. rxn04674 (EC 2.1.1.163), encoded by pdn:HMPREF9137_0103 or bzg:C4H11_12080.
- 2-Octaprenyl-3-methyl-5-hydroxy-6-methoxy-1,4-benzoquinone + S-Adenosyl-L-methionine ⇌ Ubiquinone-8 + S-Adenosyl-homocysteine + 3 H+ in the cytosol. R05614 (EC 2.1.1.64), encoded by pfus:ADJ77_10820 or ilo:IL1361.
- 2-Octaprenyl-6-hydroxyphenol + S-Adenosyl-L-methionine ⇌ 2-Octaprenyl-6-methoxyphenol + S-Adenosyl-homocysteine + H+ in the cytosol. S-Adenosyl-L-Methionine:3-(All-Trans-Octaprenyl)Benzene-1,2-Diol 2-O-Methyltransferase (EC 2.1.1.222), encoded by pfus:ADJ77_10820 or ilo:IL1361.
- 3-Polyprenylcatechol + S-Adenosyl-L-methionine ⇌ 2-Polyprenyl-6-methoxyphenol + S-Adenosyl-homocysteine + H+ in the cytosol. S-Adenosyl-L-Methionine:3-Polyprenylcatechol 1-O-Methyltransferase; (EC 2.1.1.-, 2.1.1.222), encoded by pfus:ADJ77_10820 or ilo:IL1361.
- 2-Polyprenyl-3-methyl-5-hydroxy-6-methoxy-1,4-benzoquinone + S-Adenosyl-L-methionine ⇌ S-Adenosyl-homocysteine + Q in the cytosol. R08781 (EC 2.1.1.114, 2.1.1.64), encoded by pfus:ADJ77_10820 or ilo:IL1361.
- 2-Polyprenyl-6-methoxy-1,4-benzoquinone + S-Adenosyl-L-methionine ⇌ 2-Polyprenyl-3-methyl-6-methoxy-1,4-benzoquinone + S-Adenosyl-homocysteine + H+ in the cytosol. R08774 (EC 2.1.1.201), encoded by pdn:HMPREF9137_0103 or bzg:C4H11_12080.
- S-Adenosyl-L-methionine + 2dmmq7 ⇌ S-Adenosyl-homocysteine + H+ + mql7 in the cytosol. S-Adenosyl-L-Methione:Demethylmenaquinone Methyltransferase (EC 2.1.1.163), encoded by pdn:HMPREF9137_0103 or bzg:C4H11_12080.
- Demethylmenaquinol + S-Adenosyl-L-methionine ⇌ S-Adenosyl-homocysteine + H+ + Menaquinol in the cytosol. S-adenosyl-L-methione:demethylmenaquinol methyltransferase (EC 2.1.1.163), encoded by pdn:HMPREF9137_0103 or bzg:C4H11_12080.
- mql7 + NADH + H+ ⇌ Menaquinol + NAD in the cytosol. Nadh:Menaquinone Oxidoreductase (EC 1.6.5.2), encoded by bcz:BCE33L3128.
- Chorismate → 4-Hydroxybenzoate + Pyruvate in the cytosol. chorismate pyruvate-lyase (4-hydroxybenzoate-forming) (EC 4.1.3.40), encoded by tmb:Thimo_0664.
- 4-Hydroxybenzoyl-CoA + H2O → CoA + H+ + 4-Hydroxybenzoate in the cytosol. 4-Hydroxybenzoyl-CoA hydrolase (EC 3.1.2.23), encoded by mlq:ASQ50_20260.
- 2-Octaprenyl-6-methoxy-1,4-benzoquinone + S-Adenosyl-L-methionine → 2-Octaprenyl-3-methyl-6-methoxy-1,4-benzoquinone + S-Adenosyl-homocysteine + H+ in the cytosol. rxn03397_c (EC 2.1.1.201), encoded by pdn:HMPREF9137_0103 or bzg:C4H11_12080.

Genes: pdn:HMPREF9137_1702, pdn:HMPREF9137_1707, pdn:HMPREF9137_0214, pdn:HMPREF9137_1701, pdn:HMPREF9137_2315, pdn:HMPREF9137_1979, pdn:HMPREF9137_2312, mdv:C5Q96_00430, pmz:HMPREF0659_A6052, pdn:HMPREF9137_1704, tmb:Thimo_0664, bcz:BCE33L3128, pfus:ADJ77_10820, ilo:IL1361, mlq:ASQ50_20260, pdn:HMPREF9137_0103, bzg:C4H11_12080, pdn:HMPREF9137_1703